AGORA2 Escherichia coli EC4421: Starch and sucrose metabolism
Organism: Escherichia coli EC4421
27 reactions and 28 genes.

reaction | equation | compartment | EC | gene rule | PMID
BGLA: 1,4-beta-D-Glucan glucohydrolase | cellobiose + H2O → 2 D-glucose | cytosol | 3.2.1.21 | WP_000871478.1 | -
MADGBG: beta-glucosidase (methyl-alpha-D-glucoside) | H2O + alpha-Methyl-D-glucoside ⇌ D-glucose + methanol | cytosol | 3.2.1.21 | WP_000871478.1 | -
MBDGBG: beta-glucosidase | H2O + beta-Methylglucoside ⇌ D-glucose + methanol | cytosol | 3.2.1.21 | WP_000871478.1 | -
MLTP4: Maltose phosphorylase | Maltose + phosphate ⇌ beta D-Glucose 1-phosphate + D-glucose | cytosol | 2.4.1.8 | ECEC4421_RS16105 and ECEC4421_RS16105 | -
TREGLUDR2: alpha,alpha-Trehalose:orthophosphate beta-D-glucosyltransferase | phosphate + Trehalose ⇌ beta D-Glucose 1-phosphate + D-glucose | cytosol | 2.4.1.64 | ECEC4421_RS16105 and ECEC4421_RS16105 | -
S1FBFRCTSLT: Sucrose:sucrose 1F-beta-D-fructosyltransferase | 2 Sucrose ⇌ 1F-beta-D-Fructosylsucrose + D-glucose | cytosol | - | ECEC4421_RS19905 or WP_001301736.1 | -
CELLBK: beta-glucoside kinase, cellobiose kinase | ATP + cellobiose → 6-Phospho-beta-D-glucosyl-(1,4)-D-glucose + ADP + H+ | cytosol | - | WP_001116570.1 or ECEC4421_RS0125610 | -
GLCS1: glycogen synthase (ADPGlc) | ADP alpha-D-glucoside(2-) → ADP + Glycogen + H+ | cytosol | 2.4.1.21 | ECEC4421_RS05600 | -
GLCP: glycogen phosphorylase | Glycogen + phosphate → D-Glucose 1-phosphate | cytosol | - | ECEC4421_RS05670 or (ECEC4421_RS05605 or WP_000081903.1 or WP_000993447.1) | -
G16BPSi: 3 phospho D glyceroyl phosphate alpha D glucose 1 phosphate 6 phosphotransferase | 3-Phospho-D-glyceroyl phosphate + D-Glucose 1-phosphate → 3-Phospho-D-glycerate + Alpha-D-Glucose 1,6-bisphosphate | cytosol | - | ECEC4421_RS02875 | -
G1PPTi: D Glucose 1 phosphate D glucose 1 phosphate 6 phosphotransferase irreversible | 2 D-Glucose 1-phosphate + H+ → Alpha-D-Glucose 1,6-bisphosphate + D-glucose | cytosol | - | WP_001301733.1 | -
MLTP1: Maltodextrin phosphorylase (maltopentaose) | maltopentaose + phosphate ⇌ D-Glucose 1-phosphate + Maltotetraose | cytosol | 2.4.1.1 | ECEC4421_RS05670 | -
MLTP2: Maltodextrin phosphorylase (maltohexaose) | Maltohexaose + phosphate ⇌ D-Glucose 1-phosphate + maltopentaose | cytosol | 2.4.1.1 | ECEC4421_RS05670 | -
MLTP3: Maltodextrin phosphorylase (maltoheptaose) | maltoheptaose + phosphate ⇌ D-Glucose 1-phosphate + Maltohexaose | cytosol | 2.4.1.1 | ECEC4421_RS05670 | -
AMALT4: Amylomaltase (maltohexaose) | Maltose + Maltohexaose → D-glucose + maltoheptaose | cytosol | 2.4.1.25 | ECEC4421_RS05675 | -
AMALT3: Amylomaltase (maltopentaose) | Maltose + maltopentaose → D-glucose + Maltohexaose | cytosol | 2.4.1.25 | ECEC4421_RS05675 | -
AMALT2: Amylomaltase (maltotetraose) | Maltose + Maltotetraose → D-glucose + maltopentaose | cytosol | 2.4.1.25 | ECEC4421_RS05675 | -
MALT6PH: maltose-6-phosphate hydrolase | H2O + Maltose 6-phosphate → D-Glucose 6-phosphate + D-glucose | cytosol | 3.2.1.122 | ECEC4421_RS04000 | -
TRE6PS: alpha,alpha-trehalose-phosphate synthase (UDP-forming) | D-Glucose 6-phosphate + UDPglucose → H+ + alpha,alpha-Trehalose 6-phosphate + UDP | cytosol | 2.4.1.15 | ECEC4421_RS13325 | -
TRE6PH: trehalose-6-phosphate hydrolase | H2O + alpha,alpha-Trehalose 6-phosphate → D-Glucose 6-phosphate + D-glucose | cytosol | 3.2.1.93 | ECEC4421_RS01245 | -
TRE6PP: trehalose-phosphatase | H2O + alpha,alpha-Trehalose 6-phosphate → phosphate + Trehalose | cytosol | 3.1.3.12 | ECEC4421_RS13320 | -
MTI: maltose trehalose isomerase | Trehalose ⇌ Maltose | cytosol | 5.4.99.16 | WP_000064252.1 or ECEC4421_RS07955 | -
AMALT1: Amylomaltase (maltotriose) | Maltose + maltotriose → D-glucose + Maltotetraose | cytosol | 2.4.1.25 | ECEC4421_RS05675 | -
MALT: Alpha-Glucosidase | H2O + Maltose → 2 D-glucose | cytosol | 3.2.1.20 | (WP_000695517.1 or WP_000380861.1) or ECEC4421_RS22705 | -
MALTATr: maltose O-acetyltransferase | Acetyl-CoA + Maltose ⇌ Acetyl-maltose + CoA | cytosol | 2.3.1.79 | WP_000102553.1 or ECEC4421_RS22400 | -
TREH: Alpha, Alpha-Trehalase | H2O + Trehalose → 2 D-glucose | cytosol | 3.2.1.28 | WP_000934216.1 or ECEC4421_RS04985 | -
UDPGP: UDPglucose Pyrophosphohydrolase | H2O + UDPglucose → D-Glucose 1-phosphate + 2 H+ + UMP | cytosol | 3.6.1.45, 3.6.1.8, 3.6.1.9 | ECEC4421_RS22295 | -